Model Exported from COBRA Toolbox (ssbio/Staph): Reactions with no subsystem
Organism: Staphylococcus aureus subsp. aureus USA300
79 reactions and 101 genes.

reaction | equation | compartment | EC | gene rule | PMID
Acetyl-CoA carbon__Dioxide ligase ADP-forming | Acetyl CoA + Carboxybiotin carboxyl carrier protein -> Holo carboxylase + Malonyl CoA | c or e or p or w | - | SAUSA300_1475 and SAUSA300_1647 and SAUSA300_1646 and SAUSA300_1476 and SAUSA300_1564 | -
b-ketoacyl synthetase (Anteiso-C19:0) | 2 Methylbutanoyl CoA + 20 H+ + 7 Malonyl CoA + 14 Nicotinamide adenine dinucleotide phosphate __ reduced -> 7 CO2 + 8 CoA + Fatty Acid (Anteiso__C19:0) + 6 H2O + 14 NADP+ | c or e or p or w | - | FabH and SAUSA300_0886 | -
b-ketoacyl synthetase (C20:0) | Acetyl CoA + 26 H+ + 9 Malonyl CoA + 18 Nicotinamide adenine dinucleotide phosphate __ reduced -> 9 CO2 + 10 CoA + Fatty Acid (C20:0) + 8 H2O + 18 NADP+ | c or e or p or w | - | FabH and SAUSA300_0886 | -
adenylosuccinate lyase | N6 (1,2 Dicarboxyethyl) AMP -> AMP + Fumarate | c or e or p or w | - | SAUSA300_1889 | -
L-aspartase | Fumarate + Ammonium -> L Aspartate | c or e or p or w | - | aspA | -
Universal biomass | 0.00022788 10 Formyltetrahydrofolate + 0.00429192 1,2__Daicylglycerol (Saureus) + 0.0558971 Lipoteichoic acid + 0.01 SA Free Fatty Acids + 4.72111e-05 Acetyl CoA + 1.2467 N__Acetyl__D__glucosamine 1__phosphate + 0.388317 N Acetyl D glucosamine + 0.524932 L Alanine + 3.17806 AMP + 0.302264 L Arginine + 0.246326 L Asparagine + 0.246326 L Aspartate + 55.3094 ATP + 0.00531891 Calcium + 0.00531891 Chloride + 0.00256493 Cardiolipin (Saureus) + 2.24815 CMP + 0.000588606 CoA + 2.55471e-05 Co2+ + 0.136432 CTP + 0.000724517 Cu2+ + 0.0935843 L Cysteine + 0.776633 dAMP + 0.0207238 dATP + 0.541599 dCMP + 0.0101167 dCTP + 0.00123321 Diglucosyl__diacylglycerol (SA) 2 + 0.613131 dGMP + 0.0101167 dGTP + 0.745977 dTMP + 0.0207238 dTTP + 0.00022788 FAD + 0.00686196 Fe2+ + 0.00797888 Fe3+ + 0.235034 D__Glucosamine 1__phosphate + 0.0683131 D Glucose + 0.0541599 Glucosyl Phosphoglycerol (SA) + 0.268919 L Glutamine + 0.268919 L Glutamate + 0.626048 Glycine + 0.0608226 GTP + 49.6652 H2O + 0.0102189 Heme O + 0.0968114 L Histidine + 0.296888 L Isoleucine + 0.199462 potassium + 0.46039 L Leucine + 0.35067 L Lysine + 0.157054 L Methionine + 0.00886486 magnesium + 0.00022788 5,10 Methylenetetrahydrofolate + 0.000706123 Mn2+ + 7.1532e-06 Molybdate + 1.64524e-10 Menaquinone 8 + 0.284626 Sodium + 0.00187107 NAD+ + 4.72111e-05 Nicotinamide adenine dinucleotide __ reduced + 0.000456783 NADP+ + 0.000381981 Nicotinamide adenine dinucleotide phosphate __ reduced + 0.0132978 Ammonium + 0.000330069 nickel + 0.0236056 Phosphatidylglycerol (Saureus) + 0.0102189 Phosphatidylglycerophosphate (Saureus) + 0.189325 L Phenylalanine + 0.142308 Diphosphate + 0.225898 L Proline + 0.000106787 Riboflavin + 0.220513 L Serine + 0.00022788 Siroheme + 0.00443294 Sulfate + 4.72111e-05 Succinyl CoA + 0.0292259 minor teichoic acid (acetylgalactosamine glucose phosphate, n=30) + 0.00022788 5,6,7,8 Tetrahydrofolate + 0.00022788 Thiamin + 0.00022788 Thiamine diphosphate + 0.259242 L Threonine + 0.058087 L Tryptophan + 0.140918 L Tyrosine + 5.62037e-05 Undecaprenyl diphospho N acetylmuramoyl (N acetylglucosamine) L ala D glu meso 2,6 diaminopimeloyl D ala D ala + 1.81896 UDP N acetylmuramate + 5.62037e-05 Undecaprenyl diphosphate + 2.44231 UMP + 0.0620489 UTP + 0.432421 L Valine + 0.000348463 Zinc -> 55.309 ADP + 55.309 H+ + 55.309 Phosphate | c or e or p or w | - | - | -
ATPS24 | ADP + 2.4 H+ + Phosphate -> ATP + H2O + 2.4 H+ | c or e or p or w | - | SAUSA300_2062 and SAUSA300_2063 and SAUSA300_2060 and SAUSA300_2061 and SA451515_2204 and SAUSA300_2064 and SAUSA300_2059 and SAUSA300_2058 and SAUSA300_2057 | -
3__Dehydroquinate dehydratase | 3 Dehydroquinate -> 3 Dehydroshikimate + H2O | c or e or p or w | - | SAUSA300_0787 | -
shikimate dehydrogenase | 3 Dehydroshikimate + H+ + Nicotinamide adenine dinucleotide phosphate __ reduced -> NADP+ + Shikimate | c or e or p or w | - | SAUSA300_1555 | -
Hydroxymethylglutaryl CoA reductase (ir) | 2 H+ + Hydroxymethylglutaryl CoA + 2 Nicotinamide adenine dinucleotide phosphate __ reduced -> CoA + (R) Mevalonate + 2 NADP+ | c or e or p or w | - | SAUSA300_2483 | -
metb1 (rev) | O Acetyl L homoserine + L Cysteine -> Acetate + L Cystathionine | c or e or p or w | - | SAUSA300_0360 | -
acetate transport | Acetate (ac_c[c]) -> Acetate (ac_e[c]) | c or e or p or w | - | - | -
1-(5-phosphoribosyl)-5-[(5-phosphoribosylamino)methylideneamino)imidazole-4-carboxamide isomerase (irreversible) | 1 (5 Phosphoribosyl) 5 [(5 phosphoribosylamino)methylideneamino]imidazole 4 carboxamide -> 5 [(5 phospho 1 deoxyribulos 1 ylamino)methylideneamino] 1 (5 phosphoribosyl)imidazole 4 carboxamide | c or e or p or w | - | SAUSA300_2607 | -
Free Fatty Acid composition for SA | 7.7 Fatty acid (Iso__C17:0) + 18.1 Fatty acid (Anteiso__C17:0) + 19.3 Fatty acid (Iso__C15:0) + 32.7 Fatty acid (Anteiso__C15:0) + 4.7 Fatty acid (iso__C16:0) + 10.1 Hexadecanoate (n__C16:0) -> SA Free Fatty Acids | c or e or p or w | - | - | -
Glycolate transport | Glycolate (glyclt_c[c]) -> Glycolate (glyclt_e[c]) | c or e or p or w | - | - | -
glycerol teichoic acid synthesis (no sub, n=25) | N Acetyl D glucosamine + 25 CDPglycerol + UDP N acetyl D mannosamine -> 25 CMP + glycerol teichoic acid (n=25), unlinked, unsubstituted + 26 H+ + UDP | c or e or p or w | - | SAUSA300_0625 and SAUSA300_0248 and SAUSA300_0626 and dltD and SAUSA300_0628 and SAUSA300_0624 and SAUSA300_0627 and (SAUSA300_0549 or SAUSA300_0550) and SAUSA300_0623 | -
Glucosyl Phosphoglycerol Combination (SA) | 2 glycerol teichoic acid (n=25), unlinked, unsubstituted + 2 glycerol teichoic acid (n=25), unlinked, D__ala substituted + 2 glycerol teichoic acid (n=25), unlinked, glucose substituted -> Glucosyl Phosphoglycerol (SA) | c or e or p or w | - | - | -
glycerol teichoic acid synthesis (n=25, glucose sub) | N Acetyl D glucosamine + 25 CDPglycerol + UDP N acetyl D mannosamine + 25 UDPglucose -> 25 CMP + glycerol teichoic acid (n=25), unlinked, glucose substituted + 51 H+ + 26 UDP | c or e or p or w | - | SAUSA300_0625 and SAUSA300_0248 and SAUSA300_0626 and dltD and SAUSA300_0628 and SAUSA300_0624 and SAUSA300_0627 and (SAUSA300_0549 or SAUSA300_0550) and SAUSA300_0623 | -
L-threonine transport in via proton symport | H+ (h_e[c]) + L Threonine (thr__L_e[c]) -> H+ (h_c[c]) + L Threonine (thr__L_c[c]) | c or e or p or w | - | SAUSA300_1642 | -
diacylglycerol kinase | ATP + 1,2__diacyl__sn__glycerol 3__phosphate (MRSA) -> ADP + H+ + phosphatidate (Saureus) | c or e or p or w | - | SAUSA300_1879 | -
acetate kinase | Acetyl phosphate + ADP -> Acetate + ATP + H+ | c or e or p or w | - | SAUSA300_1657 | -
adenylate kinase (d form) | 2 dADP -> dAMP + dATP | c or e or p or w | - | SAUSA300_2183 | -
CO2 transporter via diffusion | CO2 (co2_c[c]) -> CO2 (co2_e[c]) | c or e or p or w | - | - | -
cytidylate kinase (dCMP) | ADP + dCDP -> ATP + dCMP | c or e or p or w | - | SAUSA300_1367 | -
deoxyadenylate kinase | ADP + dADP -> ATP + dAMP | c or e or p or w | - | SAUSA300_2183 | -
dihydrodipicolinate reductase (NADPH) | 2,3 Dihydrodipicolinate + H+ + Nicotinamide adenine dinucleotide phosphate __ reduced -> NADP+ + 2,3,4,5 Tetrahydrodipicolinate | c or e or p or w | - | SAUSA300_1289 | -
Acetyl-CoA L-2 3 4 5-tetrahydrodipicolinate N2-acetyltransferase | Acetyl CoA + H2O + 2,3,4,5 Tetrahydrodipicolinate -> CoA + N Acetyl L 2 amino 6 oxopimelate | c or e or p or w | - | SAUSA300_1290 | -
e N-acetyl__L,L__Diaminopimelate aminotransferase | L Glutamate + N Acetyl L 2 amino 6 oxopimelate -> 2 Oxoglutarate + N6 Acetyl LL 2,6 diaminoheptanedioate | c or e or p or w | - | SAUSA300_0952 | -
dihydrofolate reductase | 7,8 Dihydrofolate + H+ + Nicotinamide adenine dinucleotide phosphate __ reduced -> NADP+ + 5,6,7,8 Tetrahydrofolate | c or e or p or w | - | SAUSA300_1319 | -
glycine hydroxymethyltransferase, reversible | L Serine + 5,6,7,8 Tetrahydrofolate -> Glycine + H2O + 5,10 Methylenetetrahydrofolate | c or e or p or w | - | SAUSA300_2067 | -
5,10-methylenetetrahydrofolatereductase (NADPH) | H+ + 5,10 Methylenetetrahydrofolate + Nicotinamide adenine dinucleotide phosphate __ reduced -> 5 Methyltetrahydrofolate + NADP+ | c or e or p or w | - | SAUSA300_0358 | -
dihydroorotase | N Carbamoyl L aspartate + H+ -> (S) Dihydroorotate + H2O | c or e or p or w | - | SAUSA300_1094 | -
2__Dehydropantoate 2-reductase | 2 Dehydropantoate + H+ + Nicotinamide adenine dinucleotide phosphate __ reduced -> NADP+ + (R) Pantoate | c or e or p or w | - | SAUSA300_2009 or SAUSA300_2388 or SAUSA300_2535 | -
FeII oxygen oxidoreductase | 4 Fe3+ + 2 H2O -> 4 Fe2+ + 4 H+ + O2 | c or e or p or w | - | SAUSA300_2092 | -
formate transport in via proton symport | Formate (for_c[c]) + H+ (h_c[c]) -> Formate (for_e[c]) + H+ (h_e[c]) | c or e or p or w | - | SAUSA300_2349 or SAUSA300_0305 | -
glutamate-1-semialdehyde aminotransferase | L__Glutamate 1__semialdehyde -> 5 Amino 4 oxopentanoate | c or e or p or w | - | SAUSA300_1614 or SAUSA300_1845 | -
glycerol-3-phosphate dehydrogenase (NADP) | Dihydroxyacetone phosphate + H+ + Nicotinamide adenine dinucleotide phosphate __ reduced -> Glycerol 3__phosphate + NADP+ | c or e or p or w | - | SAUSA300_1363 | -
Phosphatidylglycerol synthase (Saureus) | 0.02 CDPdiacylglycerol (Saureus) + Glycerol 3__phosphate -> CMP + H+ + 0.02 Phosphatidylglycerophosphate (Saureus) | c or e or p or w | - | SAUSA300_1176 | -
Phosphatidylglycerol phosphate phosphatase (Saureus) | H2O + 0.02 Phosphatidylglycerophosphate (Saureus) -> 0.02 Phosphatidylglycerol (Saureus) + Phosphate | c or e or p or w | - | SAUSA300_1310 | -
Cardiolipin Synthase (Saureus) | 0.04 Phosphatidylglycerol (Saureus) -> 0.02 Cardiolipin (Saureus) + Glycerol | c or e or p or w | - | SAUSA300_2044 or SAUSA300_1216 | -
glycerol kinase (reversible) | ATP + Glycerol -> ADP + Glycerol 3__phosphate | c or e or p or w | - | SAUSA300_1192 | -
H2O transport via diffusion (extracellular to periplasm) | H2O (h2o_c[c]) -> H2O (h2o_e[c]) | c or e or p or w | - | - | -
homoserine dehydrogenase (NADPH) | L__Aspartate 4__semialdehyde + H+ + Nicotinamide adenine dinucleotide phosphate __ reduced -> L Homoserine + NADP+ | c or e or p or w | - | SAUSA300_1226 | -
IMP cyclohydrolase | 5 Formamido 1 (5 phospho D ribosyl)imidazole 4 carboxamide -> H2O + IMP | c or e or p or w | - | SAUSA300_0975 | -
L__Lysine transport out via proton antiport reversible | H+ (h_c[c]) + L Lysine (lys__L_e[c]) -> H+ (h_e[c]) + L Lysine (lys__L_c[c]) | c or e or p or w | - | SAUSA300_0784 | -
nucleoside__Diphosphate kinase (ATP:GDP) | ADP + GTP -> ATP + GDP | c or e or p or w | - | SAUSA300_1358 | -
Phosphoenolpyruvate carboxylase | Oxaloacetate + Phosphate -> Bicarbonate + Phosphoenolpyruvate | c or e or p or w | - | SAUSA300_1731 | -
phosphoglycerate kinase | 3__Phospho__D__glyceroyl phosphate + ADP -> 3 Phospho D glycerate + ATP + H+ | c or e or p or w | - | SAUSA300_0757 | -
phosphoglycerate mutase | 3 Phospho D glycerate -> D__Glycerate 2__phosphate | c or e or p or w | - | SAUSA300_2362 or SAUSA300_0759 or SAUSA300_0375 | -
purine-nucleoside phosphorylase (Adenosine) | Adenine + alpha__D__Ribose 1__phosphate -> Adenosine + H+ + Phosphate | c or e or p or w | - | SAUSA300_0138 or SAUSA300_2091 | -
ribose-5-phosphate isomerase | D__Ribulose 5__phosphate -> alpha__D__Ribose 5__phosphate | c or e or p or w | - | SAUSA300_2283 | -
transketolase | alpha__D__Ribose 5__phosphate + D__Xylulose 5__phosphate -> Glyceraldehyde 3__phosphate + Sedoheptulose 7__phosphate | c or e or p or w | - | SAUSA300_1239 | -
deoxyribose-phosphate aldolase reversible | Acetaldehyde + Glyceraldehyde 3__phosphate -> 2__Deoxy__D__ribose 5__phosphate | c or e or p or w | - | SAUSA300_0140 or SAUSA300_2090 | -
phosphopentomutase 2 (deoxyribose) | 2__Deoxy__D__ribose 5__phosphate -> 2__Deoxy__D__ribose 1__phosphate | c or e or p or w | - | SAUSA300_0141 | -
deoxyuridine phosphorylase | 2__Deoxy__D__ribose 1__phosphate + Uracil -> Deoxyuridine + H+ + Phosphate | c or e or p or w | - | SAUSA300_2089 or SAUSA300_0138 or SAUSA300_2091 | -
purine-nucleoside phosphorylase (Deoxyguanosine) | 2__Deoxy__D__ribose 1__phosphate + Guanine -> Deoxyguanosine + H+ + Phosphate | c or e or p or w | - | SAUSA300_0138 or SAUSA300_2091 | -
purine-nucleoside phosphorylase (Deoxyinosine) | 2__Deoxy__D__ribose 1__phosphate + Hypoxanthine -> Deoxyinosine + H+ + Phosphate | c or e or p or w | - | SAUSA300_0138 or SAUSA300_2091 | -
Deoxyadenosine deaminase | Deoxyinosine + Ammonium -> 5' Deoxyadenosine + H2O + H+ | c or e or p or w | - | ada | -
Oxygen Independent coproporphyrinogen-III oxidase | 2 CO2 + 2 5' Deoxyadenosine + 2 L Methionine + Protoporphyrinogen IX -> 2 S Adenosyl L methionine + Coproporphyrinogen III | c or e or p or w | - | SAUSA300_1543 | -
transketolase | D__Erythrose 4__phosphate + D__Xylulose 5__phosphate -> D__Fructose 6__phosphate + Glyceraldehyde 3__phosphate | c or e or p or w | - | SAUSA300_1239 | -
Glutamine-fructose-6-phosphate transaminase | D__Fructose 6__phosphate + L Glutamine -> D__Glucosamine 6__phosphate + L Glutamate | c or e or p or w | - | SAUSA300_2104 | -
phosphoglucosamine mutase | D__Glucosamine 6__phosphate -> D__Glucosamine 1__phosphate | c or e or p or w | - | SAUSA300_2111 | -
glutamate dehydrogenase (NAD) | L Glutamate + H2O + NAD+ -> 2 Oxoglutarate + H+ + Nicotinamide adenine dinucleotide __ reduced + Ammonium | c or e or p or w | - | SAUSA300_0861 | -
histidinol-phosphate transaminase reversible | L Glutamate + 3__(Imidazol__4__yl)__2__oxopropyl phosphate -> 2 Oxoglutarate + L__Histidinol phosphate | c or e or p or w | - | SAUSA300_0708 and SAUSA300_2610 | -
ornithine transaminase reversible | L__Glutamate 5__semialdehyde + L Glutamate -> 2 Oxoglutarate + Ornithine | c or e or p or w | - | SAUSA300_0860 | -
phenylalanine transaminase | L Glutamate + Phenylpyruvate -> 2 Oxoglutarate + L Phenylalanine | c or e or p or w | - | (SAUSA300_0708 and SAUSA300_2610) or SAUSA300_1916 | -
puta3 | L Glutamate + 2 H+ + Nicotinamide adenine dinucleotide __ reduced -> L__Glutamate 5__semialdehyde + H2O + NAD+ | c or e or p or w | - | SAUSA300_2491 | -
tyrosine transaminase | 3 (4 Hydroxyphenyl)pyruvate + L Glutamate -> 2 Oxoglutarate + L Tyrosine | c or e or p or w | - | SAUSA300_1916 or (SAUSA300_0708 and SAUSA300_2610) | -
valine transaminase | 3 Methyl 2 oxobutanoate + L Glutamate -> 2 Oxoglutarate + L Valine | c or e or p or w | - | SAUSA300_0539 | -
triose-phosphate isomerase | Dihydroxyacetone phosphate -> Glyceraldehyde 3__phosphate | c or e or p or w | - | SAUSA300_0758 | -
uracil phosphoribosyltransferase (r) | Diphosphate + UMP -> 5__Phospho__alpha__D__ribose 1__diphosphate + Uracil | c or e or p or w | - | SAUSA300_1091 or SAUSA300_2066 | -
NAPRTase (rev) | H+ + Nicotinate + 5__Phospho__alpha__D__ribose 1__diphosphate -> Nicotinate D__ribonucleotide + Diphosphate | c or e or p or w | - | SAUSA300_1894 | -
L__Lactate dehydrogenase (menaquinone) | L Lactate + Menaquinone 8 -> Menaquinol 8 + Pyruvate | c or e or p or w | - | SAUSA300_2537 or SAUSA300_0235 | -
D-alanine transaminase | D Glutamate + Pyruvate -> 2 Oxoglutarate + D Alanine | c or e or p or w | - | SAUSA300_1696 | -
glycerol techoic acid synthesis (D-ala, n=25) | N Acetyl D glucosamine + 25 D Alanine + 25 ATP + 25 CDPglycerol + UDP N acetyl D mannosamine -> 25 AMP + 25 CMP + glycerol teichoic acid (n=25), unlinked, D__ala substituted + 26 H+ + 25 Diphosphate + UDP | c or e or p or w | - | SAUSA300_0625 and SAUSA300_0248 and SAUSA300_0626 and dltD and SAUSA300_0628 and SAUSA300_0624 and SAUSA300_0627 and (SAUSA300_0549 or SAUSA300_0550) and SAUSA300_0623 | -
alanine racemase | D Alanine -> L Alanine | c or e or p or w | - | SAUSA300_2027 | -
D-alanine transport via proton symport | D Alanine (ala__D_c[c]) + H+ (h_c[c]) -> D Alanine (ala__D_e[c]) + H+ (h_e[c]) | c or e or p or w | - | SAUSA300_1642 or alsT or SAUSA300_0914 or SAUSA300_0712 | -
L__Lactate dehydrogenase | H+ + Nicotinamide adenine dinucleotide __ reduced + Pyruvate -> L Lactate + NAD+ | c or e or p or w | - | SAUSA300_2537 or SAUSA300_0235 | -
L__Lactate reversible transport via proton symport | H+ (h_c[c]) + L Lactate (lac__L_c[c]) -> H+ (h_e[c]) + L Lactate (lac__L_e[c]) | c or e or p or w | - | SAUSA300_0112 or SA451515_2469 or SAUSA300_2313 | -

Genes: SAUSA300_1475, SAUSA300_1647, SAUSA300_1646, SAUSA300_1476, SAUSA300_1564, SAUSA300_1889, SAUSA300_1290, SAUSA300_2062, SAUSA300_2063, SAUSA300_2060, SAUSA300_2061, SA451515_2204, SAUSA300_2064, SAUSA300_2059, SAUSA300_2058, SAUSA300_2057, SAUSA300_2044, SAUSA300_1216, SAUSA300_0787, SAUSA300_2104, SAUSA300_0861, SAUSA300_1192, SAUSA300_2483, FabH, SAUSA300_0886, SAUSA300_2537, SAUSA300_0235, SAUSA300_0360, SAUSA300_1310, SAUSA300_1176, SAUSA300_2607, SAUSA300_0625, SAUSA300_0248, SAUSA300_0626, dltD, SAUSA300_0628, SAUSA300_0624, SAUSA300_0627, SAUSA300_0549, SAUSA300_0550, SAUSA300_0623, SAUSA300_1642, SAUSA300_1879, SAUSA300_1657, SAUSA300_0952, SAUSA300_2183, SAUSA300_2027, SAUSA300_1696, aspA, SAUSA300_1543, SAUSA300_1367, ada, alsT, SAUSA300_0914, SAUSA300_0712, SAUSA300_1289, SAUSA300_1319, SAUSA300_1094, SAUSA300_2009, SAUSA300_2388, SAUSA300_2535, SAUSA300_0140, SAUSA300_2090, SAUSA300_2089, SAUSA300_0138, SAUSA300_2091, SAUSA300_2092, SAUSA300_2349, SAUSA300_0305, SAUSA300_1614, SAUSA300_1845, SAUSA300_1363, SAUSA300_2067, SAUSA300_1226, SAUSA300_0708, SAUSA300_2610, SAUSA300_0975, SAUSA300_0112, SA451515_2469, SAUSA300_2313, SAUSA300_0784, SAUSA300_0358, SAUSA300_1894, SAUSA300_1358, SAUSA300_0860, SAUSA300_1731, SAUSA300_2111, SAUSA300_0757, SAUSA300_2362, SAUSA300_0759, SAUSA300_0375, SAUSA300_1916, SAUSA300_0141, SAUSA300_2491, SAUSA300_2283, SAUSA300_1555, SAUSA300_1239, SAUSA300_0758, SAUSA300_1091, SAUSA300_2066, SAUSA300_0539